One subsystem of dec_sp_cf (Porthmeus/MeMoMe), a genome-scale metabolic model of an organism or community that the file does not name: 3 reactions.

reaction | equation | compartment | EC | gene rule | PMID
Adenosine:orthophosphate ribosyltransferase | Phosphate + Adenosine => Adenine + Ribose 1-phosphate | cytosol | 2.4.2.1 | - | -
inosine:orthophosphate ribosyltransferase | Phosphate + Inosine => HYXN + Ribose 1-phosphate | cytosol | 2.4.2.1, 2.4.2.15 | - | -
IMP:pyrophosphate phosphoribosyltransferase | HYXN + PRPP => PPi + IMP | cytosol | 2.4.2.8 | - | - Closed in the default model.

Subsystem: (31.2) Purine Nucleotides Degradation- adenine and adenosine salvage III